Aminobenzoate degradation in Klebsiella pneumoniae subsp pneumoniae ST258 K26BO
Subsystem of AGORA2 Klebsiella pneumoniae subsp pneumoniae ST258 K26BO, a genome-scale metabolic model of Klebsiella pneumoniae subsp pneumoniae ST258 K26BO, version 2.01. It holds 7 reactions and 13 genes.
Reactions are grouped by the subsystem they have in other AGORA2 strains.

1. 4 hydroxybenzoate carboxy lyase phenol forming
   4-hydroxybenzoate + H+ ⇌ CO2 + Phenol  (cytoplasm)
   Genes: BN426_RS21415

2. 4-Nitrophenyl phosphate phosphohydrolase, EC 3.1.3.1, 3.1.3.2, 3.1.3.41
   4-nitrophenyl phosphate(2-) + H2O → H+ + phosphate + 4-Hydroxynitrobenzene, p-Nitrophenol  (cytoplasm)
   Genes: WP_002904861.1 or WP_002902516.1 or WP_002904854.1 or BN426_RS23030 or WP_004232385.1 or WP_002895889.1

3. ATP:anthranilate N-adenylyltransferase
   anthranilate + ATP ⇌ N-Adenylylanthranilate + Diphosphate  (cytoplasm)
   Genes: BN426_RS01075

4. 4-aminobenzoate,NADPH:oxygen oxidoreductase (1-hydroxylating, decarboxylating)
   4-Aminobenzoate + 2 H+ + NADPH + O2 → 4-Aminophenol + CO2 + H2O + NADP+  (cytoplasm)
   Genes: WP_002887467.1 or BN426_RS00405

5. 4-aminobenzoate,NADH:oxygen oxidoreductase (1-hydroxylating, decarboxylating)
   4-Aminobenzoate + 2 H+ + NADH + O2 → 4-Aminophenol + CO2 + H2O + NAD+  (cytoplasm)
   Genes: WP_002887467.1 or BN426_RS00405

6. Acylamide aminohydrolase, EC 3.5.1.4
   Benzamide + H2O → benzoate + Ammonium  (cytoplasm)
   Genes: BN426_RS19390 or BN426_RS03940

7. Digallate acylhydrolase
   Digallate + H2O ⇌ 2 Gallate + H+  (cytoplasm)
   Genes: WP_004225088.1